One subsystem of Path2Models BMID000000142682, a genome-scale metabolic model of Ruminococcus torques L2-14: 20 reactions and 20 genes.
The model assigns no subsystems; reactions are grouped by the KEGG pathway of their KEGG reaction, so a group may be only a fragment of its pathway. Arrows are two-way because the pipeline did not curate directions.

reaction | equation | compartment | EC | gene rule | PMID
ATP:L-aspartate 4-phosphotransferase | ATP + L-aspartate(1-) ⇌ 4-phosphonato-L-aspartic acid(2-) + ADP | intracellular | 2.7.2.4 | RTO_19940 or RTO_21170 | -
L-Aspartate-4-semialdehyde:NADP+ oxidoreductase (phosphorylating) | H(+) + 4-phosphonato-L-aspartic acid(2-) + NADPH ⇌ L-aspartate 4-semialdehyde + NADP(+) + phosphate | intracellular | 1.2.1.11 | RTO_03760 | -
L-Homoserine:NAD+ oxidoreductase | H(+) + NADH(2-) + L-aspartate 4-semialdehyde ⇌ L-homoserine zwitterion + NAD(+) | intracellular | 1.1.1.3 | RTO_24000 or RTO_25640 | -
ATP:L-homoserine O-phosphotransferase | H(+) + O-phosphonato-L-homoserine(2-) + ADP ⇌ ATP + L-homoserine zwitterion | intracellular | 2.7.1.39 | RTO_29950 | -
L-homoserine:NADP+ oxidoreductase | H(+) + L-aspartate 4-semialdehyde + NADPH ⇌ L-homoserine zwitterion + NADP(+) | intracellular | 1.1.1.3 | RTO_24000 or RTO_25640 | -
3-Phospho-D-glycerate:NAD+ 2-oxidoreductase | H(+) + NADH(2-) + 3-phospho-hydroxypyruvate ⇌ 3-phospho-D-glycerate + NAD(+) | intracellular | 1.1.1.95 | RTO_20090 | -
2-Phospho-D-glycerate 2,3-phosphomutase | 3-phospho-D-glycerate ⇌ 2-phospho-D-glycerate | intracellular | 5.4.2.1, 5.4.2.4 | RTO_15370 or RTO_17480 | -
3-Phosphoserine:2-oxoglutarate aminotransferase | 2-oxoglutarate + O-phospho-L-serine ⇌ 3-phospho-hydroxypyruvate + L-glutamate | intracellular | 2.6.1.52 | RTO_20080 | -
O-phospho-L-serine phosphohydrolase | H2O + O-phospho-L-serine ⇌ L-serine + phosphate | intracellular | 3.1.3.2, 3.1.3.26, 3.1.3.3, 3.1.3.8 | RTO_29950 | -
5,10-Methylenetetrahydrofolate:glycine hydroxymethyltransferase | (6R)-5,10-methylenetetrahydrofolate + H2O + glycine ⇌ L-serine + (6S)-5,6,7,8-tetrahydrofolate | intracellular | 2.1.2.1 | RTO_17970 | -
L-serine ammonia-lyase | NH4(+) + pyruvate ⇌ L-serine | intracellular | 4.2.1.13, 4.3.1.15, 4.3.1.17, 4.3.1.19 | RTO_03170 or RTO_03180 or RTO_17760 | -
CDP-diacylglycerol:L-serine 3-phosphatidyltransferase | H(+) + CMP + 3-sn-phosphatidyl-L-serine ⇌ a CDP-diacylglycerol + L-serine | intracellular | 2.7.8.8 | RTO_22620 | -
L-serine hydro-lyase [adding 1-C-(indol-3-yl)glycerol 3-phosphate; L-tryptophan and glyceraldehyde-3-phosphate-forming] | H2O + D-glyceraldehyde 3-phosphate + L-tryptophan zwitterion ⇌ L-serine + (1S,2R)-1-C-(indol-3-yl)glycerol 3-phosphate(2-) | intracellular | 4.2.1.20 | RTO_07700 or RTO_07710 | -
L-Serine:glyoxylate aminotransferase | L-serine + glyoxylate ⇌ glycine + 3-hydroxypyruvate | intracellular | 2.6.1.45 | RTO_17970 | -
L-Allothreonine acetaldehyde-lyase | glycine + acetaldehyde ⇌ L-allothreonine zwitterion | intracellular | 4.1.2.48, 4.1.2.49, 4.1.2.5 | RTO_26860 | -
L-threonine acetaldehyde-lyase (glycine-forming) | glycine + acetaldehyde ⇌ L-threonine zwitterion | intracellular | 4.1.2.48, 4.1.2.5 | RTO_26860 | -
L-threonine ammonia-lyase (2-oxobutanoate-forming) | NH4(+) + 2-oxobutanoate ⇌ L-threonine zwitterion | intracellular | 4.3.1.19 | RTO_17760 | -
O-phospho-L-homoserine phosphate-lyase (adding water;L-threonine-forming) | O-phosphonato-L-homoserine(2-) + H2O ⇌ L-threonine zwitterion + phosphate | intracellular | 4.2.3.1, 4.2.99.2 | RTO_03780 | -
S-aminomethyldihydrolipoylprotein:(6S)-tetrahydrofolate aminomethyltransferase (ammonia-forming) | NH4(+) + dihydrolipoylprotein + (6R)-5,10-methylenetetrahydrofolate ⇌ (6S)-5,6,7,8-tetrahydrofolate + S(8)-aminomethyldihydrolipoylprotein | intracellular | 2.1.2.10 | RTO_17970 | -
Trimethylaminoacetate:L-homosysteine S-methyltransferase | homocysteine zwitterion + betaine ⇌ N,N-dimethylglycine zwitterion + L-methionine zwitterion | intracellular | 2.1.1.5 | RTO_19850 | -

Genes: RTO_15370, RTO_17480, RTO_20090, RTO_26860, RTO_19940, RTO_21170, RTO_20080, RTO_29950, RTO_17970, RTO_17760, RTO_03780, RTO_03760, RTO_03170, RTO_03180, RTO_24000, RTO_25640, RTO_22620, RTO_07700, RTO_07710, RTO_19850

Subsystem: Glycine, serine and threonine metabolism